One subsystem of AGORA2 Lactobacillus casei 12A, a genome-scale metabolic model of Lactobacillus casei 12A, version 2.01: 12 reactions and 13 genes.
Reactions are grouped by the subsystem they have in other AGORA2 strains.

1. NAD Kinase, EC 2.7.1.23
   ATP + NAD+ → ADP + H+ + NADP+  (cytoplasm)
   Genes: P258_RS0101700
   Rhea 18632; KEGG R00104; MetaNetX MNXR101882

2. NAD kinase (dTTP), EC 2.7.1.23
   dTTP + NAD+ → dTDP + H+ + NADP+  (cytoplasm)
   Genes: P258_RS0101700
   MetaNetX MNXR94325

3. nicotinamide-nucleotide adenylyltransferase, EC 2.7.7.1, 2.7.7.18
   ATP + H+ + NMN → NAD+ + Diphosphate  (cytoplasm)
   Genes: P258_RS0106120
   Rhea 21363; KEGG R00137; MetaNetX MNXR95841

4. NMN phosphatase, EC 3.1.3.2
   ADP + H+ + NMN → ATP + N-Ribosylnicotinamide  (cytoplasm)
   Genes: P258_RS0109695
   MetaNetX MNXR4644

5. Purine-Nucleoside Phosphorylase, EC 2.4.2.-, 2.4.2.1
   phosphate + N-Ribosylnicotinamide ⇌ H+ + Nicotinamide + alpha-D-Ribose 1-phosphate  (cytoplasm)
   Genes: P258_RS0105890 or WP_003563103.1
   KEGG R02294; MetaNetX MNXR103048

6. nicotinamidase, EC 3.5.1.19
   H2O + Nicotinamide → Nicotinate + Ammonium  (cytoplasm)
   Genes: P258_RS0110150
   MetaNetX MNXR83458

7. NAPRTase, EC 2.4.2.11
   H+ + Nicotinate + 5-Phospho-alpha-D-ribose 1-diphosphate → Nicotinate D-ribonucleotide + Diphosphate  (cytoplasm)
   Genes: WP_025599608.1 or P258_RS0100385 or WP_003660548.1 or P258_RS0109890
   MetaNetX MNXR101910

8. Nicotinate-Nucleotide Adenylyltransferase, EC 2.7.7.1, 2.7.7.18
   ATP + H+ + Nicotinate D-ribonucleotide → Deamino-NAD+ + Diphosphate  (cytoplasm)
   Genes: 1051650.4.1551_4.peg
   Rhea 22863; KEGG R03005; MetaNetX MNXR101978

9. NAD synthase (nh3), EC 6.3.1.5, 6.3.5.1
   ATP + Deamino-NAD+ + Ammonium → AMP + H+ + NAD+ + Diphosphate  (cytoplasm)
   Genes: 1051650.4.1666.peg
   Rhea 21191; KEGG R00189; MetaNetX MNXR101897

10. NAD Synthase (Glutamine-Hydrolysing), EC 6.3.5.1
   ATP + Deamino-NAD+ + L-glutamine + H2O → AMP + L-glutamate + H+ + NAD+ + Diphosphate  (cytoplasm)
   Genes: WP_025599372.1
   Rhea 24387; KEGG R00257; MetaNetX MNXR97678

11. Nicotinate-nucleotide dimethylbenzimidazole phosphoribosyltransferase, EC 2.4.2.21
   5,6-Dimethylbenzimidazole + Nicotinate D-ribonucleotide → N1-(5-Phospho-alpha-D-ribosyl)-5,6-dimethylbenzimidazole + H+ + Nicotinate  (cytoplasm)
   MetaNetX MNXR3837

12. nucleotide phosphatase, EC 2.4.2.1
   H+ + Nicotinate + alpha-D-Ribose 1-phosphate ⇌ Nicotinate D-ribonucleoside + phosphate  (cytoplasm)
   Genes: P258_RS0105890 or WP_003563103.1
   MetaNetX MNXR3856

Subsystem: NAD metabolism